One subsystem of SRR9206088.asm1 (Gibbons-Lab/2021_microbiome_course_data), a genome-scale metabolic model of an organism or community that the file does not name: 26 reactions and 21 genes.
The model file names no subsystems; reactions are grouped by the subsystem or pathway that their identifiers have in BiGG, VMH, KEGG or MetaCyc, so a group may be only a fragment of its pathway.

- 4-Aminobutanoate + 2-Oxoglutarate => L-Glutamate + Succinic semialdehyde in the cytosol. 4-aminobutyrate transaminase (EC 2.6.1.19), encoded by k141_55_329.
- N2-Acetyl-L-ornithine + 2-Oxoglutarate <=> N-Acetyl-L-glutamate 5-semialdehyde + L-Glutamate in the cytosol. Acetylornithine transaminase (EC 2.6.1.11), encoded by k141_22_142 or k141_55_329.
- N-Acetyl-L-glutamate 5-semialdehyde + NADP+ + Phosphate <=> N-Acetyl-L-glutamyl 5-phosphate + H+ + NADPH in the cytosol. N-acetyl-g-glutamyl-phosphate reductase (EC 1.2.1.38), encoded by k141_55_357.
- ATP + L-Glutamate => ADP + L-Glutamate 5-phosphate in the cytosol. Glutamate 5-kinase (EC 2.7.2.11), encoded by k141_8_63 or k141_8_64.
- L-Glutamate 5-phosphate + H+ + NADPH => L-Glutamate 5-semialdehyde + NADP+ + Phosphate in the cytosol. Glutamate-5-semialdehyde dehydrogenase (EC 1.2.1.41), encoded by k141_8_63.
- L-Glutamate 5-semialdehyde => 1-Pyrroline-5-carboxylate + H2O + H+ in the cytosol. L-glutamate 5-semialdehyde dehydratase (spontaneous), spontaneous (no gene).
- 1-Pyrroline-5-carboxylate + 2 H+ + NADPH => NADP+ + L-Proline in the cytosol. Pyrroline-5-carboxylate reductase (EC 1.5.1.2), encoded by k141_62_167.
- Ornithine <=> Ammonium + L-Proline in the cytosol. Ornithine cyclodeaminase (EC 4.3.1.12), encoded by k141_55_349.
- 1-Pyrroline-5-carboxylate + 2 H+ + NADH => NAD+ + L-Proline in the cytosol. Pyrroline-5-carboxylate reductase(nadh) (EC 1.5.1.2, 1.5.99.8), encoded by k141_62_167.
- 2-Oxoglutarate + Ornithine <=> L-Glutamate 5-semialdehyde + L-Glutamate in the cytosol. Ornithine transaminase (EC 2.6.1.13), encoded by k141_22_142 or k141_55_329.
- L-Glutamate 5-phosphate + H+ + NADH => L-Glutamate 5-semialdehyde + NAD+ + Phosphate in the cytosol. Glutamate 5 semialdehyde dehydrogenase (EC 1.2.1.41), encoded by k141_8_63.
- N-Acetyl-L-glutamate + ATP => N-Acetyl-L-glutamyl 5-phosphate + ADP in the cytosol. Acetylglutamate kinase (EC 2.7.2.8), encoded by k141_55_327.
- N2-Acetyl-L-ornithine + H2O => Acetate + Ornithine in the cytosol. Acetylornithine deacetylase (EC 3.5.1.14, 3.5.1.16), encoded by k141_32_48.
- Carbamoyl phosphate + Ornithine <=> L-Citrulline + H+ + Phosphate in the cytosol. Ornithine carbamoyltransferase (EC 2.1.3.3), encoded by k141_10_37 or k141_55_328.
- L-Aspartate + ATP + L-Citrulline => AMP + N(omega)-(L-Arginino)succinate + H+ + Diphosphate in the cytosol. Argininosuccinate synthase (EC 6.3.4.5), encoded by k141_55_325 or k141_55_358.
- N(omega)-(L-Arginino)succinate <=> L-Arginine + Fumarate in the cytosol. Argininosuccinate lyase (EC 4.3.2.1), encoded by k141_55_325.
- L-Arginine + H+ => Agmatine + CO2 in the cytosol. Arginine decarboxylase (EC 4.1.1.19), encoded by k141_62_70.
- Agmatine + H2O => Putrescine + Urea in the cytosol. Agmatinase (EC 3.5.3.11), encoded by k141_23_169.
- 2-Oxoglutarate + Putrescine => 4-Aminobutanal + L-Glutamate in the cytosol. Putrescine Transaminase (EC 2.6.1.29, 2.6.1.82), encoded by k141_22_142.
- L-Arginine <=> D-Arginine in the cytosol. Arginine racemase, encoded by k141_5_40.
- H+ + Ornithine => CO2 + Putrescine in the cytosol. Ornithine Decarboxylase (EC 4.1.1.17), encoded by k141_62_70.
- H2O + L-Prolinylglycine => Glycine + L-Proline in the cytosol. Aminopeptidase (pro-gly), encoded by k141_21_59.
- 2 ATP + L-Glutamine + H2O + Bicarbonate => 2 ADP + Carbamoyl phosphate + L-Glutamate + 2 H+ + Phosphate in the cytosol. Carbamoyl-phosphate synthase (glutamine-hydrolysing) (EC 6.3.5.5), encoded by k141_10_37 or k141_10_44 or k141_10_45 or (k141_10_44 and k141_10_45).
- L 1 Pyrroline 3 hydroxy 5 carboxylate + 2 H+ + NADPH <=> Trans 4 Hydroxy L proline + NADP+ in the cytosol. L hydroxyproline reductase  NADP (EC 1.5.1.12, 1.5.1.2), no gene assigned.
- L 1 Pyrroline 3 hydroxy 5 carboxylate + 2 H2O + NAD+ => L erythro 4 Hydroxyglutamate + H+ + NADH in the cytosol. L-1-pyrroline-3-hydroxy-5-carboxylate dehydrogenase (EC 1.2.1.88, 1.5.1.12), no gene assigned.
- 2-Oxoglutarate + L erythro 4 Hydroxyglutamate => 4 Hydroxy 2 oxoglutarate + L-Glutamate in the cytosol. L erythro 4 Hydroxyglutamate2 oxoglutarate aminotransferase (EC 2.6.1.23), encoded by k141_23_145 or k141_58_24.

Genes: k141_55_329, k141_55_327, k141_32_48, k141_22_142, k141_23_169, k141_55_357, k141_21_59, k141_62_70, k141_5_40, k141_55_325, k141_55_358, k141_10_37, k141_10_44, k141_10_45, k141_23_145, k141_58_24, k141_8_63, k141_8_64, k141_55_328, k141_55_349, k141_62_167

Subsystem: Arginine and proline metabolism